# NAD Salvage (SMP0404661)

Organism: Bacteroides fluxus YIT 12057
Category: Metabolite Pathway / Metabolic
Propagated by homology from SMP0000850

## Summary
NAD molecules have a relatively short half-life. NAD can be degraded by enzymes, and the degraded NAD molecule can be recouped by NAD salvage cycles. NAD salvage cycles can be used for recycling degraded NAD products such as nicotinamide and nicotinamide D-ribonucleotide. NAD salvage cycles can also be used for absorption of exogenous NAD+. NAD reacts spontaneously with water resulting in the release of hydrogen ion, AMP and beta-nicotinamide D-ribonucleotide. This enzyme can either interact spontaneously with water resulting in the release of D-ribofuranose 5-phosphate, hydrogen ion and Nacinamide. On the other hand beta-nicotinamide D-ribonucleotide can also react with water through NMN amidohydrolase resulting in ammonium, and Nicotinate beta-D-ribonucleotide. Also it can interact with water spontaneously resulting in the release of phosphate resulting in a Nicotinamide riboside. Niacinamide interacts with water through a nicotinamidase resulting in a release of ammonium and nicotinic acid. Nicotinic acid interacts with water and phosphoribosyl pyrophosphate through an ATP driven nicotinate phosphoribosyltransferase resulting in the release of ADP, pyrophosphate and phosphate and nicotinate beta-D-ribonucleotide. Nicotinamide riboside interacts with an ATP driven NadR DNA-binding transcriptional repressor and NMN adenylyltransferase (Escherichia coli) resulting in a ADP, hydrogen ion and beta-nicotinamide D-ribonucleotide. The latter interacts with ATP and hydrogen ions through NadR DNA-binding transcriptional repressor and NMN adenylyltransferase resulting in pyrophosphate and NAD. Nicotinate beta-D-ribonucleotide is adenylated through the interaction with ATP and a hydrogen ion through a nicotinate-mononucleotide adenylyltransferase resulting in pyrophosphate and Nicotinic acid adenine dinucleotide. Nicotinic acid adenine dinucleotide interacts with L-glutamine and water through an ATP driven NAD synthease, NH3-dependent resulting in AMP, pyrophosphate, hydrogen ion, L-glutamic acid and NAD.